Lactobacillus reuteri strain KLR1002 (Tjmoutinho/Lactobacillus): Inositol phosphate metabolism
Organism: Limosilactobacillus reuteri
3 reactions and 2 genes.
The model file names no subsystems; reactions are grouped by the subsystem or pathway that their identifiers have in BiGG, VMH, KEGG or MetaCyc, so a group may be only a fragment of its pathway.

reaction | equation | compartment | EC | gene rule | PMID
rxn00881_c: 1D-myo-Inositol 1-phosphate phosphohydrolase | H2O + Inositol 1-phosphate -> Phosphate + L-Inositol | cytosol | 3.1.3.25 | 1598_._294_._peg_._1010 | -
rxn00882_c: 1D-myo-Inositol 4-phosphate phosphohydrolase | H2O + Inositol 4-phosphate -> Phosphate + L-Inositol | cytosol | 3.1.3.25 | 1598_._294_._peg_._1010 | -
rxn12147_c: 3D-(3,5/4)-Trihydroxycyclohexane-1,2-dione acylhydrolase (decyclizing) | H2O + DKDI -> H+ + 5-Deoxy glucuronic acid | cytosol | 3.7.1.-, 3.7.1.22 | 1598_._294_._peg_._418 | -

Genes: 1598_._294_._peg_._1010, 1598_._294_._peg_._418